Cardiolipin Biosynthesis CL(i-12:0/i-14:0/i-24:0/a-17:0)[rac] (SMP0390882)

Organism: Homo sapiens
Category: Metabolite Pathway / Metabolic

Description
Cardiolipin (CL) is an important component of the inner mitochondrial membrane where it constitutes about 20% of the total lipid composition. It is essential for the optimal function of numerous enzymes that are involved in mitochondrial energy metabolism (Wikipedia). Cardiolipin biosynthesis occurs mainly in the mitochondria, but there also exists an alternative synthesis route for CDP-diacylglycerol that takes place in the endoplasmic reticulum. This second route may supplement this pathway. All membrane-localized enzymes are coloured dark green in the image. First, dihydroxyacetone phosphate (or glycerone phosphate) from glycolysis is used by the cytosolic enzyme glycerol-3-phosphate dehydrogenase [NAD(+)] to synthesize sn-glycerol 3-phosphate. Second, the mitochondrial outer membrane enzyme glycerol-3-phosphate acyltransferase esterifies an acyl-group to the sn-1 position of sn-glycerol 3-phosphate to form 1-acyl-sn-glycerol 3-phosphate (lysophosphatidic acid or LPA). Third, the enzyme 1-acyl-sn-glycerol-3-phosphate acyltransferase converts LPA into phosphatidic acid (PA or 1,2-diacyl-sn-glycerol 3-phosphate) by esterifying an acyl-group to the sn-2 position of the glycerol backbone. PA is then transferred to the inner mitochondrial membrane to continue cardiolipin synthesis. Fourth, magnesium-dependent phosphatidate cytidylyltransferase catalyzes the conversion of PA into CDP-diacylglycerol. Fifth, CDP-diacylglycerol--glycerol-3-phosphate 3-phosphatidyltransferase synthesizes phosphatidylglycerophosphate (PGP). Sixth, phosphatidylglycerophosphatase and protein-tyrosine phosphatase dephosphorylates PGP to form phosphatidylglycerol (PG). Last, cardiolipin synthase catalyzes the synthesis of cardiolipin by transferring a phosphatidyl group from a second CDP-diacylglycerol to PG. It requires a divalent metal cation cofactor.

Reactions among these elements
1. Dihydroxyacetone phosphate + NADH => Glycerol 3-phosphate + NAD; catalysed by Glycerol-3-phosphate dehydrogenase [NAD(+)], cytoplasmic (GPD1)
2. Isododecanoyl-CoA + Glycerol 3-phosphate => Coenzyme A + LysoPA(i-12:0/0:0); catalysed by Glycerol-3-phosphate acyltransferase (GPAM)
3. LysoPA(i-12:0/0:0) + Isotetradecanoyl-CoA => PA(i-12:0/i-14:0) + Coenzyme A; catalysed by 1-Acyl-sn-glycerol-3-phosphate acyltransferase epsilon (AGPAT5)
4. Cytidine triphosphate + PA(i-12:0/i-14:0) => Pyrophosphate + CDP-DG(i-12:0/i-14:0); catalysed by Phosphatidate cytidylyltransferase 2 (CDS2)
5. CDP-DG(i-12:0/i-14:0) + Glycerol 3-phosphate => PGP(i-12:0/i-14:0) + Cytidine monophosphate; catalysed by CDP-diacylglycerol--glycerol-3-phosphate 3-phosphatidyltransferase, mitochondrial (PGS1)

Proteins
Glycerol-3-phosphate dehydrogenase [NAD(+)], cytoplasmic (GPD1, P21695); 1-Acyl-sn-glycerol-3-phosphate acyltransferase epsilon (AGPAT5, Q9NUQ2); Phosphatidate cytidylyltransferase 2 (CDS2, O95674); CDP-diacylglycerol--glycerol-3-phosphate 3-phosphatidyltransferase, mitochondrial (PGS1, Q32NB8); Phosphatidylglycerophosphatase and protein-tyrosine phosphatase 1 (PTPMT1, Q8WUK0); Cardiolipin synthase (CRLS1, Q9UJA2); Glycerol-3-phosphate acyltransferase

Genes in the diagram
GPAM

Metabolites
CDP-DG(i-12:0/i-14:0); CDP-DG(i-24:0/a-17:0); Coenzyme A; Cytidine monophosphate; Cytidine triphosphate; Dihydroxyacetone phosphate; Glycerol 3-phosphate; Hydrogen Ion; Isododecanoyl-CoA; Isotetradecanoyl-CoA; LysoPA(i-12:0/0:0); NAD; NADH; PA(i-12:0/i-14:0); PG(16:0/16:0); PGP(i-12:0/i-14:0); Phosphate; Pyrophosphate; Water

References
PMID 16678169, PMID 21173190, PMID 22409430, PMID 16460752, PMID 24549054, PMID 7772607, PMID 14702039, PMID 17974005